Metabolism of xenobiotics by cytochrome P450 in Shewanella oneidensis MR-1
Subsystem of Luo2022 - iLJ1162-genome-scale metabolic network Shewanella oneidensis MR-1 (matthew169169/aivc), a genome-scale metabolic model of Shewanella oneidensis MR-1. It holds 8 reactions and 4 genes.
The model file names no subsystems; reactions are grouped by the subsystem or pathway that their identifiers have in BiGG, VMH, KEGG or MetaCyc, so a group may be only a fragment of its pathway.

1. Trichloroethanol:NAD+ oxidoreductase (rxn04908_c0_EXP_1), EC 1.1.1.1
   NADH + H+ + Chloral hydrate -> H2O + NAD + Trichloroethanol  (cytosol)
   Genes: G_SO_2136 [SO_2136]

2. trichloroethanol_NAD_plus__oxidoreductase_c0 (reversible) (rxn04908_c0_REV_EXP_1), EC 1.1.1.1
   H2O + NAD + Trichloroethanol -> NADH + H+ + Chloral hydrate  (cytosol)
   Genes: G_SO_2136 [SO_2136]

3. Trichloroethanol:NAD+ oxidoreductase (rxn04908_c0_EXP_2), EC 1.1.1.1
   NADH + H+ + Chloral hydrate -> H2O + NAD + Trichloroethanol  (cytosol)
   Genes: G_SO_A0164 [SO_A0164]

4. trichloroethanol_NAD_plus__oxidoreductase_c0 (reversible) (rxn04908_c0_REV_EXP_2), EC 1.1.1.1
   H2O + NAD + Trichloroethanol -> NADH + H+ + Chloral hydrate  (cytosol)
   Genes: G_SO_A0164 [SO_A0164]

5. Trichloroethanol:NAD+ oxidoreductase (rxn04908_c0_EXP_3), EC 1.1.1.1
   NADH + H+ + Chloral hydrate -> H2O + NAD + Trichloroethanol  (cytosol)
   Genes: G_SO_2477 [SO_2477]

6. trichloroethanol_NAD_plus__oxidoreductase_c0 (reversible) (rxn04908_c0_REV_EXP_3), EC 1.1.1.1
   H2O + NAD + Trichloroethanol -> NADH + H+ + Chloral hydrate  (cytosol)
   Genes: G_SO_2477 [SO_2477]

7. Trichloroethanol:NAD+ oxidoreductase (rxn04908_c0_EXP_4), EC 1.1.1.1
   NADH + H+ + Chloral hydrate -> H2O + NAD + Trichloroethanol  (cytosol)
   Genes: G_SO_1490 [SO_1490]

8. trichloroethanol_NAD_plus__oxidoreductase_c0 (reversible) (rxn04908_c0_REV_EXP_4), EC 1.1.1.1
   H2O + NAD + Trichloroethanol -> NADH + H+ + Chloral hydrate  (cytosol)
   Genes: G_SO_1490 [SO_1490]